Squalene and cholesterol synthesis in Enterococcus faecalis Merz192
Subsystem of AGORA2 Enterococcus faecalis Merz192, a genome-scale metabolic model of Enterococcus faecalis Merz192, version 2.01. It holds 5 reactions and 5 genes.

1. Hydroxymethylglutaryl CoA synthase (HMGCOAS), EC 2.3.3.10
   CoA + H+ + Hydroxymethylglutaryl-CoA <=> Acetoacetyl-CoA + Acetyl-CoA + H2O  (cytosol)
   Genes: WU5_RS12875

2. Mevalonate Kinase (ATP) Cytosol (MEVK1c)
   ATP + (R)-mevalonate => (R)-5-phosphonatomevalonate(3-) + ADP + H+  (cytosol)
   Genes: WU5_RS10215

3. Phosphomevalonate Kinase, Cytosol (PMEVKc)
   (R)-5-phosphonatomevalonate(3-) + ATP => (R)-5-Diphosphomevalonate + ADP  (cytosol)
   Genes: WU5_RS10205

4. Diphosphomevalonate Decarboxylase, Cytosol (DPMVDc)
   (R)-5-Diphosphomevalonate + ATP => ADP + CO2 + Isopentenyl diphosphate + phosphate  (cytosol)
   Genes: WU5_RS10210

5. Isopentenyl-Diphosphate D-Isomerase (IPDDI), EC 5.3.3.2
   Isopentenyl diphosphate <=> Dimethylallyl diphosphate  (cytosol)
   Genes: WU5_RS10200